SRR9274903.asm1 (Gibbons-Lab/2021_microbiome_course_data): Transport, Outer Membrane
Organism: an organism or community that the file does not name
51 reactions and 9 genes.
The model file names no subsystems; reactions are grouped by the subsystem or pathway that their identifiers have in BiGG, VMH, KEGG or MetaCyc, so a group may be only a fragment of its pathway.

1. 2 5 diketo D gluconate transport via diffusion  extracellular to periplasm
   2,5-diketo-D-gluconate [extracellular space] <=> 2,5-diketo-D-gluconate [periplasm]

2. Ketogluconate transport via diffusion  extracellular to periplasm
   2-Dehydro-D-gluconate [extracellular space] <=> 2-Dehydro-D-gluconate [periplasm]

3. 3-methylbutanoic acid transport via diffusion (extracellular to periplasm)
   3-Methylbutanoic acid [extracellular space] <=> 3-Methylbutanoic acid [periplasm]
   Genes: k141_452_2

4. 4-hydroxybenzaldehyde transport via diffusion (extracellular to periplasm)
   4-Hydroxybenzaldehyde [extracellular space] <=> 4-Hydroxybenzaldehyde [periplasm]
   Genes: k141_452_2

5. 4-Hydroxybenzoate transport (extracellular)
   4-Hydroxybenzoate [extracellular space] <=> 4-Hydroxybenzoate [periplasm]
   Genes: k141_452_2

6. 4 Oxopentanoate transport via diffusion
   4 Oxopentanoate [extracellular space] <=> 4 Oxopentanoate [periplasm]

7. Ampicilin transport  extracellular
   Ampicillin [extracellular space] <=> Ampicillin [periplasm]

8. Arsenate transporter (extracellular to periplasm)
   Arsenate [extracellular space] <=> Arsenate [periplasm]
   Genes: k141_452_2

9. Benzoate transport via diffusion (extracellular to periplasm)
   Benzoate [extracellular space] <=> Benzoate [periplasm]
   Genes: k141_452_2

10. L Carnosine transport via diffusion  extracellular to periplasm
   L-Carnosine [extracellular space] <=> L-Carnosine [periplasm]

11. Chloramphenicol transport via TolC system
   Chloramphenicol [periplasm] + H+ [periplasm] => Chloramphenicol [extracellular space] + H+ [cytosol]
   Genes: k141_565_23 or (k141_243_2 and k141_331_146) or (k141_243_2 and k141_331_147 and k141_766_22)

12. Co transport via diffusion (extracellular to periplasm)
   Carbon monoxide [extracellular space] <=> Carbon monoxide [periplasm]
   Genes: none (spontaneous)

13. Cromate transport via diffusion (extracellular to periplasm)
   Chromate [extracellular space] <=> Chromate [periplasm]
   Genes: k141_452_2

14. Doxorubicin transport via TolC system
   Doxorubicin [periplasm] + H+ [periplasm] => Doxorubicin [extracellular space] + H+ [cytosol]
   Genes: k141_243_2 and k141_331_146

15. Ferric-dicitrate transport via ton system (extracellular)
   Fe(III)dicitrate [extracellular space] + H+ [periplasm] => Fe(III)dicitrate [periplasm] + H+ [cytosol]
   Genes: k141_1102_17

16. Fe-enterobactin transport via ton system (extracellular)
   Fe-enterobactin [extracellular space] + H+ [periplasm] => Fe-enterobactin [periplasm] + H+ [cytosol]
   Genes: k141_819_72

17. Fusidic acid transport via TolC system
   Fusidic acid [periplasm] + H+ [periplasm] => Fusidic acid [extracellular space] + H+ [cytosol]
   Genes: k141_243_2 and k141_331_146

18. Guanine transport via diffusion (extracellular to periplasm)
   Guanine [extracellular space] <=> Guanine [periplasm]
   Genes: k141_452_2

19. Bicarbonate transport via diffusion (extracellular to periplasm)
   Bicarbonate [extracellular space] <=> Bicarbonate [periplasm]

20. Heptanoate transport via diffusion  extracellular to periplasm
   Heptanoate [extracellular space] => Heptanoate [periplasm]

21. Isobutyrate transport via diffusion (extracellular to periplasm)
   Isobutyrate [extracellular space] <=> Isobutyrate [periplasm]
   Genes: k141_452_2

22. L-cysteate transport via ABC system  (extracellular to periplasm)
   L-Cysteate [extracellular space] <=> L-Cysteate [periplasm]
   Genes: k141_452_2

23. Maltohexaose transport via diffusion (extracellular to periplasm) irreversible
   Maltohexaose [extracellular space] => Maltohexaose [periplasm]

24. MaltoseMaltotriose transport via diffusion (extracellular to periplasm) irreversible
   Maltose [extracellular space] => Maltose [periplasm]

25. 1-O-methyl-Beta-D-glucuronate via diffusion (extracellular)
   1-O-methyl-Beta-D-glucuronate [extracellular space] <=> 1-O-methyl-Beta-D-glucuronate [periplasm]

26. M xylene  outer membrane porin transport
   M-Xylene [extracellular space] <=> M-Xylene [periplasm]

27. Nitrogen exchange, diffusion (extra-organism to periplasm)
   Nitrogen [extracellular space] <=> Nitrogen [periplasm]
   Genes: k141_452_2

28. Oxalate:Formate antiporter (extracellular to periplasm)
   Oxalate [extracellular space] <=> Oxalate [periplasm]
   Genes: k141_452_2

29. Phenylethanol transport difusion
   Phenylethyl alcohol [extracellular space] <=> Phenylethyl alcohol [periplasm]

30. 7 Phenylheptanoic acid transport via diffusion  extracellular to periplasm
   7 Phenylheptanoic acid [extracellular space] => 7 Phenylheptanoic acid [periplasm]

31. 6 Phenylhexanoic transport via diffusion  extracellular to periplasm
   6 Phenylhexanoic acid [extracellular space] => 6 Phenylhexanoic acid [periplasm]

32. 8 Phenyloctanoic acid transport via diffusion  extracellular to periplasm
   8 Phenyloctanoic acid [extracellular space] => 8 Phenyloctanoic acid [periplasm]

33. 5 Phenylvaleric acid transport via diffusion  extracellular to periplasm
   5 phenylvaleric acid [extracellular space] => 5 phenylvaleric acid [periplasm]

34. Propanol transport via diffusion (extracellular to periplasm)
   1-Propanol [extracellular space] <=> 1-Propanol [periplasm]
   Genes: k141_452_2

35. Pentanoate transport via diffusion (extracellular to periplasm)
   Pentanoate [extracellular space] <=> Pentanoate [periplasm]
   Genes: k141_452_2

36. P xylene  outer membrane porin transport
   P-methyltoluene [extracellular space] <=> P-methyltoluene [periplasm]

37. R 3 Hydroxy acid transport diffusion C50  extracellular to periplasm
   3 Hydroxypentanoic acid [periplasm] <=> 3 Hydroxypentanoic acid [extracellular space]

38. R 3 Hydroxy acid transport diffusion C70  extracellular to periplasm
   3 hydroxyheptanoic acid [periplasm] <=> 3 hydroxyheptanoic acid [extracellular space]

39. R 3 Hydroxyphenyl acid transport diffusion C50  extracellularperiplasm
   3 Hydroxy 5 phenylpentanoic acic [periplasm] <=> 3 Hydroxy 5 phenylpentanoic acic [extracellular space]

40. R 3 Hydroxyphenyl acid transport diffusion C60  extracellularperiplasm
   3 Hydroxy 6 phenylhexanoic acid [periplasm] <=> 3 Hydroxy 6 phenylhexanoic acid [extracellular space]

41. R 3 Hydroxyphenyl acid transport diffusion C70  extracellularperiplasm
   3 Hydroxy 7 phenylheptanoic acid [periplasm] <=> 3 Hydroxy 7 phenylheptanoic acid [extracellular space]

42. R 3 Hydroxyphenyl acid transport diffusion C80  extracellularperiplasm
   3 Hydroxy 8 phenyloctanoic acid [periplasm] <=> 3 Hydroxy 8 phenyloctanoic acid [extracellular space]

43. Salmochelin S4 Fe III transport via ton system extracellular
   H+ [periplasm] + Salmochelin-S4-Fe-III [extracellular space] => H+ [cytosol] + Salmochelin-S4-Fe-III [periplasm]
   Genes: k141_1074_70 or k141_1102_17

44. Siroheme ton dependend transport system  extracellular to periplasm
   H+ [periplasm] + Siroheme [extracellular space] => H+ [cytosol] + Siroheme [periplasm]
   Genes: k141_819_72

45. Trinitrotoluene transport via diffusion  extracellular to periplasm  irreversible
   2 4 6 Trinitrotoluene [extracellular space] => 2 4 6 Trinitrotoluene [periplasm]

46. Toluene  outer membrane porin transport
   Toluene [extracellular space] <=> Toluene [periplasm]
   Genes: k141_452_2

47. Tetracycline transport via TolC system
   H+ [periplasm] + Tetracycline [periplasm] => H+ [cytosol] + Tetracycline [extracellular space]
   Genes: k141_565_23 or (k141_243_2 and k141_331_146) or (k141_243_2 and k141_331_147 and k141_766_22)

48. Novobiocin transport via diffusion (extracellular to periplasm)
   Novobiocin [extracellular space] <=> Novobiocin [periplasm]
   Genes: none (spontaneous)

49. Novobiocin transport via TolC system
   H+ [periplasm] + Novobiocin [periplasm] => H+ [cytosol] + Novobiocin [extracellular space]
   Genes: k141_243_2 and k141_331_146

50. Protoheme transport irreversible out via diffusion (periplasm to extracellular)
   Protoheme [periplasm] => Protoheme [extracellular space]

51. Heme ton dependend transport system  extracellular to periplasm
   H+ [periplasm] + Protoheme [extracellular space] => H+ [cytosol] + Protoheme [periplasm]
   Genes: k141_819_72

Genes: k141_452_2, k141_565_23, k141_243_2, k141_331_146, k141_331_147, k141_766_22, k141_1102_17, k141_819_72, k141_1074_70